One subsystem of 1206743.4 (emmamglass/ProbioticsAndWomensHealth), a genome-scale metabolic model of Nocardia veterana NBRC 100344: 7 reactions and 3 genes.
The model file names no subsystems; reactions are grouped by the subsystem or pathway that their identifiers have in BiGG, VMH, KEGG or MetaCyc, so a group may be only a fragment of its pathway.
Gene identifiers with a prefix, such as hoh:Hoch_4302, appear to be sequence matches in KEGG and can belong to other species.

reaction | equation | compartment | EC | gene rule | PMID
(5Z,13E)-(15S)-9alpha,11alpha,15-trihydroxyprosta-5,13- | Dinoprostone + NADPH + H+ ⇌ PGF2a + NADP | cytosol | 1.1.1.184, 1.1.1.189 | hoh:Hoch_4302 | -
5,6-EET hydrolase | 5,6-DHET → 5,6-EET + H2O | cytosol | 3.3.2.10 | tbh:Tbon_07320 | -
11,12-EET hydrolase | 11,12-DHET → 11,12-EET + H2O | cytosol | 3.3.2.10 | tbh:Tbon_07320 | -
8,9-EET hydrolase | 8,9-DHET → 8,9-EET + H2O | cytosol | 3.3.2.10 | tbh:Tbon_07320 | -
14,15-EET hydrolase | 14,15-DHET → 14,15-EET + H2O | cytosol | 3.3.2.10 | tbh:Tbon_07320 | -
Glutathione: 15-HPETE oxidoreductase | 15(S)-HPETE + 2 GSH → Oxidized glutathione + 15(S)-HETE + H2O | cytosol | 1.11.1.9 | nno:NONO_c03350 | -
Glutathione: 5-HPETE oxidoreductase | 5(S)-HPETE + 2 GSH → 5-HETE + H2O + Oxidized glutathione | cytosol | 1.11.1.9 | nno:NONO_c03350 | -

Subsystem: Arachidonic acid metabolism